Central Metabolism in an organism or community that the file does not name
Subsystem of NT5006 (franciscozorrilla/melanie_screen_GEMs), a genome-scale metabolic model of an organism or community that the file does not name. It holds 4 reactions and 2 genes.
The model file names no subsystems; reactions are grouped by the subsystem or pathway that their identifiers have in BiGG, VMH, KEGG or MetaCyc, so a group may be only a fragment of its pathway.

- Menaquinone 8 [cytosol] + Succinate [cytosol] + 2 H+ [periplasm] -> Fumarate [cytosol] + 2 H+ [cytosol] + Menaquinol 8 [cytosol]. Fumarate reductase / succinate dehydrogenase (irreversible) (periplasmic, membrane potential dissipating), no gene assigned.
- Butanoyl-CoA <-> Isobutyryl-CoA in the cytosol. Isobutyryl-CoA mutase (EC 5.4.99.13), no gene assigned.
- Myo-Inositol + NAD+ -> H+ + NADH + 2-Inosose in the cytosol. Inositol 2-dehydrogenase (EC 1.1.1.18), encoded by NZ_CP068170_1_2963.
- ATP + Phosphate + Pyruvate -> AMP + H+ + Phosphoenolpyruvate + Diphosphate in the cytosol. Pyruvate,phosphate dikinase. (EC 2.7.9.1), encoded by NZ_CP068170_1_1304.